Lysine metabolism in Shigella dysenteriae 155 74
Subsystem of AGORA2 Shigella dysenteriae 155 74, a genome-scale metabolic model of Shigella dysenteriae 155 74, version 2.01. It holds 10 reactions and 12 genes.

1. 4-hydroxy-tetrahydrodipicolinate synthase (4HTHDS)
   L-Aspartate 4-semialdehyde + Pyruvate <-> 4-hydroxy-tetrahydrodipicolinate + H2O + H+  (cytosol)
   Genes: 766142.3.2898.peg

2. 4-hydroxy-tetrahydrodipicolinate reductase (4HTHDR)
   4-hydroxy-tetrahydrodipicolinate + H+ + NADH <-> H2O + NAD+ + 2,3,4,5-Tetrahydrodipicolinate  (cytosol)
   Genes: 766142.3.144.peg

3. tetrahydrodipicolinate succinylase (THDPS), EC 2.3.1.117
   H2O + Succinyl-CoA + 2,3,4,5-Tetrahydrodipicolinate -> CoA + N-Succinyl-2-L-amino-6-oxoheptanedioate  (cytosol)
   Genes: 766142.3.301.peg

4. succinyldiaminopimelate transaminase (SDPTA), EC 2.6.1.17
   2-Oxoglutarate + N-Succinyl-LL-2,6-diaminoheptanedioate <-> L-glutamate + N-Succinyl-2-L-amino-6-oxoheptanedioate  (cytosol)
   Genes: 766142.3.4057_8.peg

5. N-acetyl-L,L-diaminopimelate deacetylase (DAPDA), EC 3.5.1.47
   H2O + N6-Acetyl-LL-2,6-diaminoheptanedioate <-> LL-2,6-Diaminoheptanedioate + Acetate  (cytosol)
   Genes: 766142.3.4594_17.peg

6. diaminopimelate epimerase (DAPE), EC 5.1.1.7
   LL-2,6-Diaminoheptanedioate <-> meso-2,6-Diaminoheptanedioate  (cytosol)
   Genes: SD15574_RS03355

7. diaminopimelate decarboxylase (DAPDC), EC 4.1.1.20
   meso-2,6-Diaminoheptanedioate + H+ -> CO2 + L-lysine  (cytosol)
   Genes: 766142.3.1268_21.peg or 766142.3.4574_22.peg

8. Lysine 2,3-aminomutase (EC 5.4.3.2) (LYSAM)
   L-lysine <-> (3S)-3,6-Diaminohexanoate  (cytosol)
   Genes: SD15574_RS01125

9. lysine decarboxylase (LYSDC), EC 4.1.1.18
   H+ + L-lysine -> 1,5-Diaminopentane + CO2  (cytosol)
   Genes: SD15574_RS08495 or SD15574_RS19230

10. succinyl-diaminopimelate desuccinylase (SDPDS), EC 3.5.1.18
   H2O + N-Succinyl-LL-2,6-diaminoheptanedioate -> LL-2,6-Diaminoheptanedioate + Succinate  (cytosol)
   Genes: 766142.3.2891.peg

Genes: 766142.3.144.peg, 766142.3.2898.peg, 766142.3.4594_17.peg, 766142.3.1268_21.peg, 766142.3.4574_22.peg, SD15574_RS03355, SD15574_RS01125, SD15574_RS08495, SD15574_RS19230, 766142.3.2891.peg, 766142.3.4057_8.peg, 766142.3.301.peg